Exchange and demand reactions in Ruminococcus bromii YE282
Subsystem of EMBL GEMs Ruminococcus bromii YE282, a genome-scale metabolic model of Ruminococcus bromii YE282. It holds 99 reactions.

Boundary reactions, extracellular space, both ways: D-Glucose; H2O; 1,4-alpha-D-glucan; Meso-2,6-Diaminoheptanedioate; H+; Bicarbonate; L-Leucine; 4-Aminobenzoate; L-Alanine; Chloride; L-alanine-D-glutamate-meso-2,6-diaminoheptanedioate-D-alanine; Dextrin; Starch; L Arabinitol; Acetoacetate; Acetaldehyde; Acetate; Choline; Phosphate; Riboflavin; Ammonium; Adenine; L-Malate; D-Alanyl-D-alanine; D-Alanine; L-Glutamine; Allantoin; Cys-Gly; Maltose; Maltotriose; Starch n=1200 repeat units (300 repeat units amylose, 900 repeat units amylopectin, corresponds to potatoe starch); Amylose (n=300 repeat units, alpha-1,4-glc); N-Acetyl-D-glucosamine(anhydrous)N-Acetylmuramic acid; Fe3+; L-Lysine; Ornithine; Potassium; Benzoate; Calcium; 1,5-Diaminopentane; Magnesium; Mn2+; Co2+; Zinc; Succinate; Formate; CO2; Cu2+; O2; Fe2+; Fumarate; Glycerophosphoglycerol; Galactitol; Glycine betaine; Glycolate; Glycogen (n=1500 repeat units) (glc alpha 1,4/6 glc); Glycerol; Guanine; Hydrogen sulfide; 3-hydroxycinnamic acid; 4-Hydroxyphenylacetate; Hypoxanthine; L-Isoleucine; L-Lactate; Two linked disacharide pentapeptide murein units (uncrosslinked, middle of chain); Two disacharide linked murein units, pentapeptide crosslinked tetrapeptide (A2pm->D-ala) (middle of chain); Two disacharide linked murein units, pentapeptide corsslinked tripeptide (A2pm->A2pm) (middle of chain); Three linked disacharide pentapeptide murein units (uncrosslinked, middle of chain); Three disacharide linked murein units (pentapeptide crosslinked tetrapeptide (A2pm->D-ala) tetrapeptide corsslinked tetrapeptide (A2pm->D-ala)) (middle of chain); Two disacharide linked murein units, tetrapeptide corsslinked tetrapeptide (A2pm->D-ala) (middle of chain); Three disacharide linked murein units (tetrapeptide crosslinked tetrapeptide (A2pm->D-ala) & tetrapeptide corsslinked tetrapeptide (A2pm->D-ala)) (middle of chain); Two linked disacharide pentapeptide and tetrapeptide murein units (uncrosslinked, middle of chain); Two linked disacharide tetrapeptide murein units (uncrosslinked, middle of chain); Two linked disacharide tetrapeptide and tripeptide murein units (uncrosslinked, middle of chain); Two linked disacharide pentapeptide and tripeptide murein units (uncrosslinked, middle of chain); L-Methionine; Undecaprenyl-diphospho-N-acetylmuramoyl-(N-acetylglucosamine)-L-ala-D-glu-meso-2,6-diaminopimeloyl-D-ala-D-ala; Undecaprenyl diphosphate; Nitrate; Undecaprenyl diphosphate galactose-rhamnose-mannose-abequose-acetyl; Phenylacetic acid; Phthiocerol dimycocerosate A (Mtb); Putrescine; Pullulan (n=1200 repeat units, alpha-1,4 and alph-1,6 bounds); Pyridoxamine; Pyridoxine; Sulfate; L-Tyrosine; L-Valine; D-Ribose; D-Sorbitol; Sulfur; Sucrose; Thiamin; Tetradecenoate (n-C14:1); Undecaprenyl phosphate; Uracil.
Boundary reactions, cytosol, leaves the system: 5'-deoxyribose; (2R,4S)-2-methyl-2,3,3,4-tetrahydroxytetrahydrofuran.